(Kdo)2-lipid A biosynthesis (P. putida) in an organism or community that the file does not name
Subsystem of bin_018 (David-Lee86/min-com-choc), a genome-scale metabolic model of an organism or community that the file does not name. It holds 5 reactions and 2 genes.

reaction | equation | compartment | EC | gene rule | PMID
RXN-20792 | a dodecanoyl-[acp] + α-Kdo-(2->4)-α-Kdo-(2->6)-lipid IVA (P. putida) -> α-Kdo-(2->4)-α-Kdo-(2->6)-(lauroyl)-lipid IVA (P. putida) + a soluble [acyl-carrier protein] | cytosol | - | (bin_018_contig185_18599_19156_-) or (bin_018_contig185_18370_18546_-) | -
RXN-20793 | a dodecanoyl-[acp] + α-Kdo-(2->4)-α-Kdo-(2->6)-(lauroyl)-lipid IVA (P. putida) -> α-Kdo-(2->4)-α-Kdo-(2->6)-lipid A form C (P. putida) + a soluble [acyl-carrier protein] | cytosol | - | - | -
RXN-20794 | α-Kdo-(2->4)-α-Kdo-(2->6)-lipid A form C (P. putida) + H2O -> α-Kdo-(2->4)-α-Kdo-(2->6)-lipid A form D (P. putida) + (3R)-3-hydroxydecanoate + H+ | cytosol | - | - | -
LpxO | α-Kdo-(2->4)-α-Kdo-(2->6)-lipid A form C (P. putida) + 2-oxoglutarate + dioxygen -> α-Kdo-(2->4)-α-Kdo-(2->6)-lipid A form A (P. putida) + succinate + CO2 | cytosol | - | - | -
RXN-20796 | α-Kdo-(2->4)-α-Kdo-(2->6)-lipid A form A (P. putida) + H2O -> α-Kdo-(2->4)-α-Kdo-(2->6)-lipid A form B (P. putida) + (3R)-3-hydroxydecanoate + H+ | cytosol | - | - | -